One subsystem of Rectum.out.p_ctg.gfa.seq.fa.len.circular.fa.160 (ParkinsonLab/ChickenGIT_modeling), a genome-scale metabolic model of an organism or community that the file does not name: 7 reactions and 1 gene.

- H2O + Acetamide -> NH3 + Acetate in the cytosol. Acetamide amidohydrolase (EC 3.5.1.4), encoded by Rectum_out_p_ctg_gfa_seq_fa_len_circular_1212121_1210679.
- H2O + H+ + 2-Phenylacetamide -> NH3 + PACT in the cytosol. 2-phenylacetamide amidohydrolase (EC 3.5.1.4), encoded by Rectum_out_p_ctg_gfa_seq_fa_len_circular_1212121_1210679.
- H2O + Indole-3-acetamide -> NH3 + Indoleacetate in the cytosol. Indole-3-acetamide amidohydrolase (EC 3.5.1.4), encoded by Rectum_out_p_ctg_gfa_seq_fa_len_circular_1212121_1210679.
- H2O + 4-Guanidinobutanamide -> NH3 + 4-Guanidinobutanoate in the cytosol. 4-Guanidinobutanamide amidohydrolase (EC 3.5.1.4), encoded by Rectum_out_p_ctg_gfa_seq_fa_len_circular_1212121_1210679.
- H2O + Acrylamide -> NH3 + Acrylate in the cytosol. AMID5 (EC 3.5.1.4), encoded by Rectum_out_p_ctg_gfa_seq_fa_len_circular_1212121_1210679.
- H2O + Benzamide -> NH3 + Benzoate in the cytosol. Acylamide aminohydrolase (EC 3.5.1.4), encoded by Rectum_out_p_ctg_gfa_seq_fa_len_circular_1212121_1210679.
- H2O + Monocarboxylic acid amide -> NH3 + Carboxylic acid in the cytosol. Monocarboxylic acid amide amidohydrolase (EC 3.5.1.4), encoded by Rectum_out_p_ctg_gfa_seq_fa_len_circular_1212121_1210679.

Subsystem: indole-3-acetate biosynthesis IV (bacteria)